Chloroalkane and chloroalkene degradation in an organism or community that the file does not name
Subsystem of BF_RA (itsamit/BovineGut), a genome-scale metabolic model of an organism or community that the file does not name. It holds 4 reactions and 5 genes.
The model file names no subsystems; reactions are grouped by the subsystem or pathway that their identifiers have in BiGG, VMH, KEGG or MetaCyc, so a group may be only a fragment of its pathway.

1. trans-3-Chloro-2-propene-1-ol:NAD+ oxidoreductase (rxn14054_c0ra), EC 1.1.1.1
   trans-3-Chloro-2-propene-1-ol + NAD <=> 3-Chloroallyl aldehyde + NADH + H+  (c0ra)
   Genes: fig|6666666.1104744.peg.3437 or fig|6666666.1104744.peg.3371 or fig|6666666.1104744.peg.3680

2. cis-3-Chloro-2-propene-1-ol:NAD+ oxidoreductase (rxn14089_c0ra), EC 1.1.1.1
   cis-3-Chloro-2-propene-1-ol + NAD <=> cis-3-Chloroallyl aldehyde + NADH + H+  (c0ra)
   Genes: fig|6666666.1104744.peg.3680 or fig|6666666.1104744.peg.3437 or fig|6666666.1104744.peg.3371

3. trans-3-Chloro-2-propene-1-ol:NAD+ oxidoreductase (rxn14054_c0bf), EC 1.1.1.1
   trans-3-Chloro-2-propene-1-ol + NAD <=> 3-Chloroallyl aldehyde + NADH + H+  (c0bf)
   Genes: fig|6666666.1032887.peg.578 or fig|6666666.1032887.peg.3597

4. cis-3-Chloro-2-propene-1-ol:NAD+ oxidoreductase (rxn14089_c0bf), EC 1.1.1.1
   cis-3-Chloro-2-propene-1-ol + NAD <=> cis-3-Chloroallyl aldehyde + NADH + H+  (c0bf)
   Genes: fig|6666666.1032887.peg.578 or fig|6666666.1032887.peg.3597

Genes: fig|6666666.1104744.peg.3437, fig|6666666.1104744.peg.3371, fig|6666666.1104744.peg.3680, fig|6666666.1032887.peg.578, fig|6666666.1032887.peg.3597